Glutathione metabolism in Salmonella enterica subsp enterica serovar Enteritidis str 639672 46
Subsystem of AGORA2 Salmonella enterica subsp enterica serovar Enteritidis str 639672 46, a genome-scale metabolic model of Salmonella enterica subsp enterica serovar Enteritidis str 639672 46, version 2.01. It holds 8 reactions and 12 genes.

- L-3-Cyanoalanine + L-glutamate + proton <-> gamma-Glutamyl-beta-cyanoalanine + Water in the cytosol. (5-Glutamyl)-peptide:amino-acid 5-glutamyltransferase (EC 2.3.2.2), encoded by SEEE7246_RS38445.
- L-3-Cyanoalanine + L-glutamate + 2 proton -> gamma-Glutamyl-3-aminopropiononitrile + Carbon dioxide + Water in the cytosol. (5-Glutamyl)-peptide:amino-acid 5-glutamyltransferase (EC 2.3.2.2), encoded by SEEE7246_RS38445.
- L-cysteinylglycine + Water -> L-cysteine + Glycine in the cytosol. Alanyl Aminopeptidase (Cys-Gly) (EC 3.4.11.1, 3.4.11.2, 3.4.11.23, 3.4.13.-, 3.4.13.18), encoded by SEEE7246_RS33115 or SEEE7246_RS29835 or SEEE7246_RS30275 or SEEE7246_RS41935 or SEEE7246_RS39885 or SEEE7246_RS24820 or (SEEE7246_RS39885 or SEEE7246_RS24085).
- ATP + L-cysteine + L-glutamate -> ADP + gamma-L-Glutamyl-L-cysteine + proton + hydrogenphosphate in the cytosol. Gamma-Glutamylcysteine Synthetase (EC 6.3.2.2), encoded by SEEE7246_RS32620.
- ATP + gamma-L-Glutamyl-L-cysteine + Glycine -> ADP + Reduced glutathione + proton + hydrogenphosphate in the cytosol. Glutathione Synthetase (EC 6.3.2.3), encoded by SEEE7246_RS45145.
- 2 Reduced glutathione + Hydrogen peroxide -> Oxidized glutathione + 2 Water in the cytosol. Glutathione Peroxidase (EC 1.11.1.9), encoded by SEEE7246_RS36075.
- 2 Reduced glutathione + Nicotinamide adenine dinucleotide phosphate <-> Oxidized glutathione + proton + Nicotinamide adenine dinucleotide phosphate - reduced in the cytosol. glutathione disulfide reductase (EC 1.8.1.7), encoded by SEEE7246_RS38670.
- L-cysteinylglycine + L-glutamate -> Reduced glutathione + Water in the cytosol. Gamma-glutamyltransferase (EC 2.3.2.2), encoded by SEEE7246_RS38445.

Genes: SEEE7246_RS38445, SEEE7246_RS33115, SEEE7246_RS29835, SEEE7246_RS30275, SEEE7246_RS41935, SEEE7246_RS39885, SEEE7246_RS24820, SEEE7246_RS24085, SEEE7246_RS32620, SEEE7246_RS36075, SEEE7246_RS38670, SEEE7246_RS45145